1033740.3 (emmamglass/ProbioticsAndWomensHealth): Pyrimidine metabolism
Organism: Kurthia senegalensis
68 reactions and 59 genes.
The model file names no subsystems; reactions are grouped by the subsystem or pathway that their identifiers have in BiGG, VMH, KEGG or MetaCyc, so a group may be only a fragment of its pathway.
Gene identifiers with a prefix, such as nmk:CHR53_23625, appear to be sequence matches in KEGG and can belong to other species.

- 2',3'-Cyclic UMP + H2O <-> 3'-UMP + H+ in the cytosol. 2',3'-Cyclic UMP 3'-nucleotidohydrolase (EC 3.1.4.16), encoded by nmk:CHR53_23625.
- H2O + 3'-UMP -> Phosphate + Uridine in the cytosol. 3'-nucleotidase (3'-UMP) (EC 3.1.3.6), encoded by nmk:CHR53_23625.
- H2O + H+ + Cytidine <-> NH3 + Uridine in the cytosol. Cytidine Deaminase (EC 3.5.4.5), encoded by paee:R70331_11995 or sagp:V193_04415.
- Phosphate + Uridine <-> Uracil + Ribose 1-phosphate in the cytosol. Uridine:Phosphate Alpha-D-Ribosyltransferase (EC 2.4.2.2, 2.4.2.3), encoded by rst:ATY39_03545.
- Phosphate + Deoxyuridine <-> Uracil + deoxyribose-1-phosphate in the cytosol. deoxyuridine:orthophosphate 2-deoxy-D-ribosyltransferase (EC 2.4.2.1, 2.4.2.23, 2.4.2.3), encoded by rst:ATY39_03545 or kur:ASO14_1832 or acit:HPK19_17400.
- Uracil + ribose-5-phosphate <-> Pseudouridine 5'-phosphate + H2O in the cytosol. 5-ribosyluracil 5-phosphate synthetase (EC 3.2.-.-, 4.2.1.70), encoded by lsp:Bsph_3909.
- Pseudouridine + ATP <-> ADP + H+ + Pseudouridine 5'-phosphate in the cytosol. ATP:pseudouridine 5'-phosphotransferase (EC 2.7.1.83), encoded by kur:ASO14_775.
- Uracil + PRPP -> PPi + H+ + UMP in the cytosol. UMP diphosphorylase (EC 2.4.2.9), encoded by kur:ASO14_2220 or gwc:GWCH70_3312.
- UMP + H2O -> Uridine + Phosphate in the cytosol. Rxnqt-4150 (EC 3.1.3.5), encoded by nmk:CHR53_23625 or kzo:NCTC404_03048 or bpus:UP12_04735 or bih:BIP78_1623 or hyz:AXW84_04670 or mdv:C5Q96_06450 or cpas:Clopa_3896 or kur:ASO14_2037 or caqu:CAQU_08040.
- ITP + Uridine <-> H+ + IDP + UMP in the cytosol. ITP:uridine 5'-phosphotransferase (EC 2.7.1.48), encoded by kzo:NCTC404_02566.
- ITP + Cytidine <-> CMP + H+ + IDP in the cytosol. ITP:cytidine 5'-phosphotransferase (EC 2.7.1.48), encoded by kzo:NCTC404_02566.
- ATP + H+ + UMP <-> ADP + UDP in the cytosol. Ump Kinase (EC 2.7.4.14, 2.7.4.22, 2.7.4.4), encoded by kur:ASO14_1993 or rst:ATY39_03130.
- Uridine + dUTP <-> H+ + UMP + dUDP in the cytosol. dUTP:uridine 5'-phosphotransferase (EC 2.7.1.48), encoded by kzo:NCTC404_02566.
- dGTP + Uridine <-> H+ + UMP + dGDP in the cytosol. dGTP:uridine 5'-phosphotransferase (EC 2.7.1.48), encoded by kzo:NCTC404_02566.
- GTP + Uridine <-> GDP + H+ + UMP in the cytosol. GTP:uridine 5'-phosphotransferase (EC 2.7.1.48), encoded by kzo:NCTC404_02566.
- UTP + Uridine <-> UDP + H+ + UMP in the cytosol. UTP:uridine 5'-phosphotransferase (EC 2.7.1.48), encoded by kzo:NCTC404_02566.
- Uridine + dCTP <-> H+ + UMP + dCDP in the cytosol. dCTP:uridine 5'-phosphotransferase (EC 2.7.1.48), encoded by kzo:NCTC404_02566.
- Uridine + TTP <-> H+ + UMP + dTDP in the cytosol. dTTP:uridine 5'-phosphotransferase (EC 2.7.1.48), encoded by kzo:NCTC404_02566.
- ATP + Uridine <-> ADP + H+ + UMP in the cytosol. ATP:uridine 5'-phosphotransferase (EC 2.7.1.48), encoded by kzo:NCTC404_02566.
- dATP + Uridine <-> H+ + UMP + dADP in the cytosol. dATP:uridine 5'-phosphotransferase (EC 2.7.1.48), encoded by kzo:NCTC404_02566.
- dATP + Cytidine <-> CMP + H+ + dADP in the cytosol. dATP:cytidine 5'-phosphotransferase (EC 2.7.1.48), encoded by kzo:NCTC404_02566.
- ATP + H+ + dTMP <-> dTDP + ADP in the cytosol. Thymidylate Kinase (EC 2.7.4.12, 2.7.4.13, 2.7.4.9), encoded by kzo:NCTC404_00736 or pmad:BAY61_29025.
- TTP + Cytidine <-> CMP + H+ + dTDP in the cytosol. dTTP:cytidine 5'-phosphotransferase (EC 2.7.1.48), encoded by kzo:NCTC404_02566.
- ATP + dTDP <-> ADP + TTP in the cytosol. Dtdp Phosphotransferase (EC 2.7.4.6), encoded by rst:ATY39_03790.
- ATP + H+ + dCMP <-> dCDP + ADP in the cytosol. Cytidylate Kinase (EC 2.7.4.14, 2.7.4.25), encoded by kur:ASO14_1993.
- CDP + trdrd <-> H2O + dCDP + trdox in the cytosol. 2'-Deoxycytidine diphosphate:oxidized-thioredoxin 2'-oxidoreductase (EC 1.17.4.1), encoded by kur:ASO14_2666 or kur:ASO14_2665.
- dCTP + Cytidine <-> CMP + H+ + dCDP in the cytosol. dCTP:cytidine 5'-phosphotransferase (EC 2.7.1.48), encoded by kzo:NCTC404_02566.
- ATP + dCDP <-> ADP + dCTP in the cytosol. Dcdp Phosphotransferase (EC 2.7.4.6), encoded by rst:ATY39_03790.
- trdox + NADPH + H+ <-> trdrd + NADP in the cytosol. Thioredoxin Reductase (Nadph) (EC 1.6.4.5, 1.8.1.9), encoded by mphl:MPHLCCUG_02876 or bvv:BHK69_24590 or mdx:BTO20_18380 or mhad:B586_16720 or mter:4434518_02166 or kur:ASO14_595 or taci:TDSAC_0959 or elm:ELI_0642 or mrs:Murru_3276 or kzo:NCTC404_01687.
- UDP + trdrd <-> H2O + dUDP + trdox in the cytosol. 2'-Deoxyuridine 5'-diphosphate:oxidized-thioredoxin (EC 1.17.4.1), encoded by kur:ASO14_2666 or kur:ASO14_2665.
- ATP + H+ + dUMP <-> dUDP + ADP in the cytosol. ATP:dUMP phosphotransferase (EC 2.7.4.4, 2.7.4.9), encoded by kzo:NCTC404_00736 or pmad:BAY61_29025.
- dUTP + Cytidine <-> CMP + H+ + dUDP in the cytosol. dUTP:cytidine 5'-phosphotransferase (EC 2.7.1.48), encoded by kzo:NCTC404_02566.
- ATP + dUDP <-> ADP + dUTP in the cytosol. Dudp Phosphotransferase (EC 2.7.4.6), encoded by rst:ATY39_03790.
- dUTP + H2O -> PPi + 2 H+ + dUMP in the cytosol. Dutp Pyrophosphatase (EC 3.6.1.19, 3.6.1.23), encoded by kzo:NCTC404_02731 or ntr:B0W44_04475 or rst:ATY39_08915.
- 5-10-Methylenetetrahydrofolate + dUMP -> dTMP + Dihydrofolate in the cytosol. 5,10-Methylenetetrahydrofolate:dUMP C-methyltransferase (EC 2.1.1.45), encoded by rst:ATY39_07690.
- H2O + dTMP -> Thymidine + Phosphate in the cytosol. 5'-nucleotidase (dTMP) (EC 3.1.3.35, 3.1.3.5), encoded by nmk:CHR53_23625 or kzo:NCTC404_03048 or bpus:UP12_04735 or bih:BIP78_1623 or hyz:AXW84_04670 or mdv:C5Q96_06450 or mbs:MRBBS_0180 or cpas:Clopa_3896 or kur:ASO14_2037 or caqu:CAQU_08040.
- Phosphate + Thymidine <-> Thymine + deoxyribose-1-phosphate in the cytosol. Thymidine:Phosphate Deoxy-Alpha-D-Ribosyltransferase (EC 2.4.2.2, 2.4.2.4), encoded by rst:ATY39_03545.
- Thymidine + ATP <-> dTMP + ADP + H+ in the cytosol. ATP:thymidine 5'-phosphotransferase (EC 2.7.1.21), encoded by kur:ASO14_2542.
- H2O + dUMP -> Deoxyuridine + Phosphate in the cytosol. 5'-Nucleotidase (Dump) (EC 3.1.3.5), encoded by nmk:CHR53_23625 or kzo:NCTC404_03048 or bpus:UP12_04735 or bih:BIP78_1623 or hyz:AXW84_04670 or mdv:C5Q96_06450 or mbs:MRBBS_0180 or cpas:Clopa_3896 or kur:ASO14_2037 or caqu:CAQU_08040.
- H2O + H+ + Deoxycytidine <-> NH3 + Deoxyuridine in the cytosol. Deoxycytidine aminohydrolase (EC 3.5.4.14, 3.5.4.5), encoded by paee:R70331_11995 or sagp:V193_04415.
- ATP + Deoxyuridine <-> ADP + H+ + dUMP in the cytosol. ATP:deoxyuridine 5'-phosphotransferase (EC 2.7.1.21), encoded by kur:ASO14_2542.
- H2O + H+ + dCMP <-> NH3 + dUMP in the cytosol. Dcmp Aminohydrolase (EC 3.5.4.12), encoded by rst:ATY39_04145.
- dGTP + Cytidine <-> CMP + H+ + dGDP in the cytosol. dGTP:cytidine 5'-phosphotransferase (EC 2.7.1.48), encoded by kzo:NCTC404_02566.
- Cytosine + Ribose 1-phosphate -> Phosphate + Cytidine in the cytosol. Cytidine:orthophosphate alpha-D-ribosyltransferase (EC 2.4.2.2), encoded by rst:ATY39_03545.
- UTP + Cytidine <-> UDP + CMP + H+ in the cytosol. UTP:cytidine 5'-phosphotransferase (EC 2.7.1.48), encoded by kzo:NCTC404_02566.
- ATP + Cytidine <-> ADP + CMP + H+ in the cytosol. ATP:cytidine 5'-phosphotransferase (EC 2.7.1.-, 2.7.1.213, 2.7.1.48), encoded by kzo:NCTC404_02566.
- GTP + Cytidine <-> GDP + CMP + H+ in the cytosol. GTP:cytidine 5'-phosphotransferase (EC 2.7.1.-, 2.7.1.48), encoded by kzo:NCTC404_02566.
- CMP + H2O -> Cytidine + Phosphate in the cytosol. Cytidine-5'-Monophosphate Phosphohydrolase (EC 3.1.3.5, 3.1.3.91), encoded by nmk:CHR53_23625 or kzo:NCTC404_03048 or bpus:UP12_04735 or bih:BIP78_1623 or hyz:AXW84_04670 or mdv:C5Q96_06450 or cpas:Clopa_3896 or kur:ASO14_2037 or caqu:CAQU_08040.
- 2',3'-Cyclic CMP + H2O <-> 3'-CMP + H+ in the cytosol. 2',3'-Cyclic CMP 3'-nucleotidohydrolase (EC 3.1.4.16), encoded by nmk:CHR53_23625.
- H2O + 3'-CMP -> Phosphate + Cytidine in the cytosol. 3'-nucleotidase (3'-cMP) (EC 3.1.3.6), encoded by nmk:CHR53_23625.
- Hydracrylic acid + NADP <-> 3-Oxopropanoate + NADPH + H+ in the cytosol. 3-Hydroxypropionate:Nadp+ Oxidoreductase (EC 1.1.1.-, 1.1.1.298), encoded by bbag:E1O_15800 or kdi:Krodi_1337.
- H2O + 2 ATP + L-Glutamine + H2CO3 -> Carbamoylphosphate + 2 ADP + Phosphate + L-Glutamate + 2 H+ in the cytosol. CARBPSYN-RXN (EC 6.3.5.5), encoded by kzo:NCTC404_00123 or kur:ASO14_2216 or haxi:HAALTHF_04080n or cmed:FE773_04890.
- L-Aspartate + Carbamoylphosphate -> N-Carbamoyl-L-aspartate + Phosphate + H+ in the cytosol. ASPCARBTRANS-RXN (EC 2.1.3.2), encoded by kzo:NCTC404_00126.
- H+ + N-Carbamoyl-L-aspartate <-> S-Dihydroorotate + H2O in the cytosol. Dihydroorotase (EC 3.5.2.3), encoded by rst:ATY39_02300.
- NAD + S-Dihydroorotate <-> NADH + H+ + Orotate in the cytosol. (S)-Dihydroorotate:Nad+ Oxidoreductase (EC 1.3.1.14, 1.3.3.2), encoded by metz:METMT2_1214 or kur:ASO14_2213.
- PPi + H+ + Orotidylic acid <-> Orotate + PRPP in the cytosol. OPRT (EC 2.4.2.10), encoded by kzo:NCTC404_00119.
- Orotidylic acid + H+ -> CO2 + UMP in the cytosol. ODCase (EC 4.1.1.23), encoded by lys:LBYS11_04595.
- ATP + CMP + H+ <-> CDP + ADP in the cytosol. Cytidylate Kinase (EC 2.7.4.14, 2.7.4.25), encoded by kur:ASO14_1993.
- ATP + CDP <-> ADP + CTP in the cytosol. ATP:CDP phosphotransferase (EC 2.7.4.6), encoded by rst:ATY39_03790.
- CTP + H2O -> PPi + CMP + 2 H+ in the cytosol. Ctp Diphosphohydrolase (Diphosphate-Forming) (EC 3.6.1.-, 3.6.1.65, 3.6.1.8), encoded by tli:Tlie_0772.
- ATP + UDP <-> ADP + UTP in the cytosol. ATP:UDP phosphotransferase (EC 2.7.4.6), encoded by rst:ATY39_03790.
- H2O + ATP + L-Glutamine + UTP -> ADP + Phosphate + L-Glutamate + CTP + 2 H+ in the cytosol. CTP synthase (EC 6.3.4.2), encoded by kur:ASO14_2556.
- ATP + NH3 + UTP -> ADP + Phosphate + CTP + 2 H+ in the cytosol. Utp:Ammonia Ligase (Adp-Forming) (EC 6.3.4.2), encoded by kur:ASO14_2556.
- H2O + UTP -> PPi + 2 H+ + UMP in the cytosol. Uridine triphosphate pyrophosphohydrolase (EC 3.6.1.19, 3.6.1.8), encoded by tli:Tlie_0772.
- 2'-Deoxy-5-hydroxymethylcytidine-5'-diphosphate + ATP <-> 2'-Deoxy-5-hydroxymethylcytidine-5'-triphosphate + ADP in the cytosol. Atp:2'-Deoxy-5-Hydroxymethylcytidine-5'-Diphosphate Phosphotransferase (EC 2.7.4.6), encoded by rst:ATY39_03790.
- H2O + UDP-glucose -> 2 H+ + Glucose-1-phosphate + UMP in the cytosol. Udpglucose Pyrophosphohydrolase (EC 3.6.1.45, 3.6.1.8, 3.6.1.9), encoded by tli:Tlie_0772.
- Deoxycytidine + ATP <-> dCMP + ADP + H+ in the cytosol. ATP:deoxycitidine 5'-phosphotransferase (EC 2.7.1.145, 2.7.1.74), encoded by lyg:C1N55_00125 or rst:ATY39_15215.
- H2O + dCMP -> Phosphate + Deoxycytidine in the cytosol. 5'-Nucleotidase (Dcmp) (EC 3.1.3.-, 3.1.3.5), encoded by nmk:CHR53_23625 or kzo:NCTC404_03048 or bpus:UP12_04735 or bih:BIP78_1623 or hyz:AXW84_04670 or mdv:C5Q96_06450 or mbs:MRBBS_0180 or cpas:Clopa_3896 or kur:ASO14_2037 or caqu:CAQU_08040.